Membrane Metabolism in an organism or community that the file does not name
Subsystem of 3B05 (sirno/niche_expansion_data), a genome-scale metabolic model of an organism or community that the file does not name. It holds 9 reactions and 1 gene.
The model file names no subsystems; reactions are grouped by the subsystem or pathway that their identifiers have in BiGG, VMH, KEGG or MetaCyc, so a group may be only a fragment of its pathway.

1. FASm220
   3 H+ + (S)-Methylmalonyl-CoA + 2 NADPH + Arachidic acid → CO2 + CoA + H2O + 2 NADP+ + Methyl behenic acid  (cytosol)
   Genes: SEED_fig_75687_3_peg_2648

2. FASm240
   3 H+ + (S)-Methylmalonyl-CoA + 2 NADPH + Methyl behenic acid → CO2 + CoA + H2O + 2 NADP+ + Dimethyl lignoceric acid  (cytosol)
   Genes: SEED_fig_75687_3_peg_2648

3. FASm260
   3 H+ + (S)-Methylmalonyl-CoA + 2 NADPH + Dimethyl lignoceric acid → CO2 + CoA + H2O + 2 NADP+ + Tri-methyl hexacosanoate  (cytosol)
   Genes: SEED_fig_75687_3_peg_2648

4. FASm280
   3 H+ + (S)-Methylmalonyl-CoA + 2 NADPH + Tri-methyl hexacosanoate → CO2 + CoA + H2O + 2 NADP+ + Tetra-methyl octacosanoate  (cytosol)
   Genes: SEED_fig_75687_3_peg_2648

5. PDIMAS
   2 H+ + 2 Tetra-methyl octacosanoate + Phthiocerol A → 2 H2O + Phthiocerol dimycocerosate A (Mtb)  (cytosol)

6. PREPTHS
   14 H+ + 2 Malonyl-CoA + 2 (S)-Methylmalonyl-CoA + 10 NADPH + Eicosanoyl-ACP (n-C20:0) → 2 CO2 + 4 CoA + 5 H2O + 10 NADP+ + Phthiocerol precursor bound ACP  (cytosol)
   Genes: SEED_fig_75687_3_peg_2648

7. PREPHACPH
   H2O + Phthiocerol precursor bound ACP → Acyl carrier protein + H+ + Phthiocerol precursor  (cytosol)

8. PHTHDLS
   H+ + Phthiocerol precursor → CO2 + Phthiodolone  (cytosol)

9. PHTHS
   S-Adenosyl-L-methionine + NADPH + Phthiodolone → S-Adenosyl-L-homocysteine + NADP+ + Phthiocerol A  (cytosol)